One subsystem of EMBL GEMs Terriglobus roseus DSM 18391, a genome-scale metabolic model of Terriglobus roseus DSM 18391: 13 reactions and 5 genes.
The model file names no subsystems; reactions are grouped by the subsystem or pathway that their identifiers have in BiGG, VMH, KEGG or MetaCyc, so a group may be only a fragment of its pathway.

1. N-Acetylneuraminate pyruvate-lyase, EC 2.5.1.56
   N-Acetyl-D-mannosamine + H2O + Phosphoenolpyruvate → N-Acetylneuraminate + Phosphate  (cytosol)

2. Murein D,D-carboxypeptidase (murein5p3p) (periplasm), EC 3.4.16.4
   H2O + Two linked disacharide pentapeptide and tripeptide murein units (uncrosslinked, middle of chain) → D-Alanine + Two linked disacharide tetrapeptide and tripeptide murein units (uncrosslinked, middle of chain)  (periplasm)
   Genes: WP_014784486.1

3. Murein L,D-carboxypeptidase (murein4p3p) (periplasm), EC 3.4.17.13
   H2O + Two linked disacharide tetrapeptide and tripeptide murein units (uncrosslinked, middle of chain) → D-Alanine + Two linked disacharide tripeptide murein units (uncrosslinked, middle of chain)  (periplasm)

4. Murein polymerizing transglycosylase
   2 Undecaprenyl-diphospho-N-acetylmuramoyl-(N-acetylglucosamine)-L-ala-D-glu-meso-2,6-diaminopimeloyl-D-ala-D-ala [cytosol] → 2 H+ [cytosol] + 2 Undecaprenyl diphosphate [cytosol] + Two linked disacharide pentapeptide murein units (uncrosslinked, middle of chain) [periplasm]
   Genes: WP_014784649.1 or WP_014786926.1 or WP_014787253.1

5. Murein crosslinking transpeptidase 1A:(A2pm->D-ala) (periplasm)
   Two linked disacharide pentapeptide murein units (uncrosslinked, middle of chain) → D-Alanine + Two disacharide linked murein units, pentapeptide crosslinked tetrapeptide (A2pm->D-ala) (middle of chain)  (periplasm)
   Genes: WP_014784649.1 or WP_014784928.1

6. Murein D,D-carboxypeptidase (murein5px4p) (periplasm), EC 3.4.16.4
   H2O + Two disacharide linked murein units, pentapeptide crosslinked tetrapeptide (A2pm->D-ala) (middle of chain) → D-Alanine + Two disacharide linked murein units, tetrapeptide corsslinked tetrapeptide (A2pm->D-ala) (middle of chain)  (periplasm)
   Genes: WP_014784486.1

7. Murein crosslinking transpeptidase 1B:(A2pm->A2pm) (periplasm)
   Two linked disacharide pentapeptide murein units (uncrosslinked, middle of chain) → D-Alanyl-D-alanine + Two disacharide linked murein units, pentapeptide corsslinked tripeptide (A2pm->A2pm) (middle of chain)  (periplasm)
   Genes: WP_014784649.1 or WP_014784928.1

8. Murein D,D-carboxypeptidase (murein5p5p) (periplasm), EC 3.4.16.4
   H2O + Two linked disacharide pentapeptide murein units (uncrosslinked, middle of chain) → D-Alanine + Two linked disacharide pentapeptide and tetrapeptide murein units (uncrosslinked, middle of chain)  (periplasm)
   Genes: WP_014784486.1

9. Murein D,D-carboxypeptidase (murein5p4p) (periplasm), EC 3.4.16.4
   H2O + Two linked disacharide pentapeptide and tetrapeptide murein units (uncrosslinked, middle of chain) → D-Alanine + Two linked disacharide tetrapeptide murein units (uncrosslinked, middle of chain)  (periplasm)
   Genes: WP_014784486.1

10. Murein L,D-carboxypeptidase (murein4p4p) (periplasm), EC 3.4.17.13
   H2O + Two linked disacharide tetrapeptide murein units (uncrosslinked, middle of chain) → D-Alanine + Two linked disacharide tetrapeptide and tripeptide murein units (uncrosslinked, middle of chain)  (periplasm)

11. Murein polymerizing transglycosylase 2 (three linked units)
   Undecaprenyl-diphospho-N-acetylmuramoyl-(N-acetylglucosamine)-L-ala-D-glu-meso-2,6-diaminopimeloyl-D-ala-D-ala [cytosol] + Two linked disacharide pentapeptide murein units (uncrosslinked, middle of chain) [periplasm] → H+ [cytosol] + Undecaprenyl diphosphate [cytosol] + Three linked disacharide pentapeptide murein units (uncrosslinked, middle of chain) [periplasm]
   Genes: WP_014784649.1

12. Murein crosslinking transpeptidase 1A:(A2pm->D-ala) (periplasm)
   Three linked disacharide pentapeptide murein units (uncrosslinked, middle of chain) → 2 D-Alanine + Three disacharide linked murein units (pentapeptide crosslinked tetrapeptide (A2pm->D-ala) tetrapeptide corsslinked tetrapeptide (A2pm->D-ala)) (middle of chain)  (periplasm)
   Genes: WP_014784649.1 or WP_014784928.1

13. Murein D,D-carboxypeptidase (murein5px4px4p) (periplasm), EC 3.4.16.4
   H2O + Three disacharide linked murein units (pentapeptide crosslinked tetrapeptide (A2pm->D-ala) tetrapeptide corsslinked tetrapeptide (A2pm->D-ala)) (middle of chain) → D-Alanine + Three disacharide linked murein units (tetrapeptide crosslinked tetrapeptide (A2pm->D-ala) & tetrapeptide corsslinked tetrapeptide (A2pm->D-ala)) (middle of chain)  (periplasm)
   Genes: WP_014784486.1

Subsystem: Murein Biosynthesis